Glycolysis/gluconeogenesis in Aliivibrio salmonicida
Subsystem of Aliivibrio_salmonicida_A_A25_bc69_testmultiplegenomes (TheMEMOLab/SalmonMicrobialGenomeAtlas_SMGA), a genome-scale metabolic model of Aliivibrio salmonicida. It holds 35 reactions and 36 genes.

- H2O + Salicin 6-phosphate => 2-(Hydroxymethyl)phenol + D-Glucose 6-phosphate in the cytosol. 6-phospho-beta-glucosidase (EC 3.2.1.86), encoded by Aliivibrio_salmonicida_A_A25_bc69__testmultiplegenomes.RAST.CDS.595 or Aliivibrio_salmonicida_A_A25_bc69__testmultiplegenomes.RAST.CDS.3844 or Aliivibrio_salmonicida_A_A25_bc69__testmultiplegenomes.RAST.CDS.3845.
- D-Glucose 6-phosphate <=> D-Fructose 6-phosphate in the cytosol. Glucose-6-Phosphate Isomerase (EC 5.3.1.9), encoded by Aliivibrio_salmonicida_A_A25_bc69__testmultiplegenomes.RAST.CDS.271.
- beta-D-glucose 6-phosphate <=> D-Fructose 6-phosphate in the cytosol. beta-D-Glucose 6-phosphate ketol-isomerase (EC 5.3.1.9), encoded by Aliivibrio_salmonicida_A_A25_bc69__testmultiplegenomes.RAST.CDS.271.
- ATP + D-Fructose 6-phosphate => ADP + D-Fructose 1,6-bisphosphate + H+ in the cytosol. Phosphofructokinase (EC 2.7.1.11), encoded by Aliivibrio_salmonicida_A_A25_bc69__testmultiplegenomes.RAST.CDS.2623.
- D-Fructose 1,6-bisphosphate <=> Dihydroxyacetone phosphate + Glyceraldehyde 3-phosphate in the cytosol. Fructose-Bisphosphate Aldolase (EC 4.1.2.13), encoded by Aliivibrio_salmonicida_A_A25_bc69__testmultiplegenomes.RAST.CDS.439.
- Dihydroxyacetone phosphate <=> Glyceraldehyde 3-phosphate in the cytosol. Triose-Phosphate Isomerase (EC 5.3.1.1), encoded by Aliivibrio_salmonicida_A_A25_bc69__testmultiplegenomes.RAST.CDS.175.
- Glyceraldehyde 3-phosphate + NAD+ + phosphate <=> 3-Phospho-D-glyceroyl phosphate + H+ + NADH in the cytosol. Glyceraldehyde-3-Phosphate Dehydrogenase (EC 1.2.1.12, 1.2.1.59), encoded by Aliivibrio_salmonicida_A_A25_bc69__testmultiplegenomes.RAST.CDS.1907 or Aliivibrio_salmonicida_A_A25_bc69__testmultiplegenomes.RAST.CDS.2645.
- 3-Phospho-D-glyceroyl phosphate + H2O => 3-Phospho-D-glycerate + H+ + phosphate in the cytosol. Acylphosphatase (EC 3.6.1.7), encoded by Aliivibrio_salmonicida_A_A25_bc69__testmultiplegenomes.RAST.CDS.1127.
- 3-Phospho-D-glycerate + ATP <=> 3-Phospho-D-glyceroyl phosphate + ADP in the cytosol. Phosphoglycerate Kinase (EC 2.7.2.3), encoded by Aliivibrio_salmonicida_A_A25_bc69__testmultiplegenomes.RAST.CDS.438.
- D-Glycerate 2-phosphate <=> 3-Phospho-D-glycerate in the cytosol. Phosphoglycerate Mutase (EC 5.4.2.1, 5.4.2.11, 5.4.2.12), encoded by Aliivibrio_salmonicida_A_A25_bc69__testmultiplegenomes.RAST.CDS.170.
- D-Fructose 1,6-bisphosphate + H2O => D-Fructose 6-phosphate + phosphate in the cytosol. Fructose-Bisphosphatase (EC 3.1.3.11), encoded by Aliivibrio_salmonicida_A_A25_bc69__testmultiplegenomes.RAST.CDS.231 or Aliivibrio_salmonicida_A_A25_bc69__testmultiplegenomes.RAST.CDS.178.
- D-Glucose 1-phosphate <=> D-Glucose 6-phosphate in the cytosol. Phosphoglucomutase (EC 5.4.2.2, 5.4.2.5, 5.4.2.8), encoded by Aliivibrio_salmonicida_A_A25_bc69__testmultiplegenomes.RAST.CDS.827.
- H2O + Salicin 6-phosphate => 2-(Hydroxymethyl)phenol + beta-D-glucose 6-phosphate in the cytosol. Salicin 6 phosphate glucohydrolase, encoded by Aliivibrio_salmonicida_A_A25_bc69__testmultiplegenomes.RAST.CDS.595 or Aliivibrio_salmonicida_A_A25_bc69__testmultiplegenomes.RAST.CDS.3844 or Aliivibrio_salmonicida_A_A25_bc69__testmultiplegenomes.RAST.CDS.3845.
- Arbutin 6-phosphate + H2O => D-Glucose 6-phosphate + Hydroquinone in the cytosol. Arbutin 6-phosphate glucohydrolase (EC 3.2.1.86), encoded by Aliivibrio_salmonicida_A_A25_bc69__testmultiplegenomes.RAST.CDS.3845 or Aliivibrio_salmonicida_A_A25_bc69__testmultiplegenomes.RAST.CDS.3844 or Aliivibrio_salmonicida_A_A25_bc69__testmultiplegenomes.RAST.CDS.595.
- Arbutin 6-phosphate + H2O => beta-D-glucose 6-phosphate + Hydroquinone in the cytosol. Arbutin 6-phosphate glucohydrolase, encoded by Aliivibrio_salmonicida_A_A25_bc69__testmultiplegenomes.RAST.CDS.3844 or Aliivibrio_salmonicida_A_A25_bc69__testmultiplegenomes.RAST.CDS.3845 or Aliivibrio_salmonicida_A_A25_bc69__testmultiplegenomes.RAST.CDS.595.
- Ethanol + NAD+ <=> Acetaldehyde + H+ + NADH in the cytosol. alcohol dehydrogenase (ethanol) (EC 1.1.1.1, 1.1.1.71), encoded by Aliivibrio_salmonicida_A_A25_bc69__testmultiplegenomes.RAST.CDS.1901 or Aliivibrio_salmonicida_A_A25_bc69__testmultiplegenomes.RAST.CDS.1682 or Aliivibrio_salmonicida_A_A25_bc69__testmultiplegenomes.RAST.CDS.1683 or Aliivibrio_salmonicida_A_A25_bc69__testmultiplegenomes.RAST.CDS.1580.
- Acetaldehyde + H2O + NAD+ => Acetate + 2 H+ + NADH in the cytosol. Aldehyde Dehydrogenase (Acetaldehyde, NAD) (EC 1.2.1.3, 1.2.1.5), encoded by Aliivibrio_salmonicida_A_A25_bc69__testmultiplegenomes.RAST.CDS.1685 or Aliivibrio_salmonicida_A_A25_bc69__testmultiplegenomes.RAST.CDS.898 or Aliivibrio_salmonicida_A_A25_bc69__testmultiplegenomes.RAST.CDS.130.
- Acetate + ATP + CoA => Acetyl-CoA + AMP + Diphosphate in the cytosol. Acetyl Coenzyme A Synthetase (EC 6.2.1.1), encoded by Aliivibrio_salmonicida_A_A25_bc69__testmultiplegenomes.RAST.CDS.2658.
- S-Acetyldihydrolipoamide + CoA <=> Acetyl-CoA + dihydrolipoamide in the cytosol. pyruvate dehydrogenase (dihydrolipoamide) reversible (EC 2.3.1.12, 2.3.1.168), encoded by Aliivibrio_salmonicida_A_A25_bc69__testmultiplegenomes.RAST.CDS.2465.
- dihydrolipoamide + NAD+ => H+ + lipoamide + NADH in the cytosol. pyruvate dehydrogenase (dihydrolipoamide dehydrogenase), encoded by Aliivibrio_salmonicida_A_A25_bc69__testmultiplegenomes.RAST.CDS.2583 or Aliivibrio_salmonicida_A_A25_bc69__testmultiplegenomes.RAST.CDS.2464.
- Acetaldehyde + H2O + NADP+ => Acetate + 2 H+ + NADPH in the cytosol. Aldehyde Dehydrogenase (Acetaldehyde, NADP) (EC 1.2.1.-, 1.2.1.4, 1.2.1.5), encoded by Aliivibrio_salmonicida_A_A25_bc69__testmultiplegenomes.RAST.CDS.798 or Aliivibrio_salmonicida_A_A25_bc69__testmultiplegenomes.RAST.CDS.692.
- D-Glyceraldehyde + H2O + NAD+ => D-glycerate + 2 H+ + NADH in the cytosol. aldehyde dehydrogenase D glyceraldehyde NAD, encoded by Aliivibrio_salmonicida_A_A25_bc69__testmultiplegenomes.RAST.CDS.1685 or Aliivibrio_salmonicida_A_A25_bc69__testmultiplegenomes.RAST.CDS.898 or Aliivibrio_salmonicida_A_A25_bc69__testmultiplegenomes.RAST.CDS.130.
- 6-Phospho-beta-D-glucosyl-(1,4)-D-glucose + H2O => D-Glucose 6-phosphate + D-glucose in the cytosol. 6-phospho-beta-glucosidase, encoded by Aliivibrio_salmonicida_A_A25_bc69__testmultiplegenomes.RAST.CDS.3845 or Aliivibrio_salmonicida_A_A25_bc69__testmultiplegenomes.RAST.CDS.3844 or Aliivibrio_salmonicida_A_A25_bc69__testmultiplegenomes.RAST.CDS.595.
- beta D-glucose <=> D-glucose in the cytosol. aldose 1-epimerase (glucose), reversible, encoded by Aliivibrio_salmonicida_A_A25_bc69__testmultiplegenomes.RAST.CDS.4237.
- D-Glycerate 2-phosphate <=> H2O + Phosphoenolpyruvate in the cytosol. Enolase (EC 4.2.1.11), encoded by Aliivibrio_salmonicida_A_A25_bc69__testmultiplegenomes.RAST.CDS.2360.
- ADP + H+ + Phosphoenolpyruvate => ATP + Pyruvate in the cytosol. Pyruvate Kinase (EC 2.7.1.40), encoded by Aliivibrio_salmonicida_A_A25_bc69__testmultiplegenomes.RAST.CDS.3107 or Aliivibrio_salmonicida_A_A25_bc69__testmultiplegenomes.RAST.CDS.2541 or Aliivibrio_salmonicida_A_A25_bc69__testmultiplegenomes.RAST.CDS.3106.
- ATP + H2O + Pyruvate => AMP + 2 H+ + Phosphoenolpyruvate + phosphate in the cytosol. phosphoenolpyruvate synthase (EC 2.7.9.2), encoded by Aliivibrio_salmonicida_A_A25_bc69__testmultiplegenomes.RAST.CDS.1525.
- GDP + H+ + Phosphoenolpyruvate => GTP + Pyruvate in the cytosol. GTP:Pyruvate O2-Phosphotransferase, encoded by Aliivibrio_salmonicida_A_A25_bc69__testmultiplegenomes.RAST.CDS.3107 or Aliivibrio_salmonicida_A_A25_bc69__testmultiplegenomes.RAST.CDS.2541 or Aliivibrio_salmonicida_A_A25_bc69__testmultiplegenomes.RAST.CDS.3106.
- CDP + H+ + Phosphoenolpyruvate => CTP + Pyruvate in the cytosol. CTP:Pyruvate O2-Phosphotransferase, encoded by Aliivibrio_salmonicida_A_A25_bc69__testmultiplegenomes.RAST.CDS.2541 or Aliivibrio_salmonicida_A_A25_bc69__testmultiplegenomes.RAST.CDS.3107 or Aliivibrio_salmonicida_A_A25_bc69__testmultiplegenomes.RAST.CDS.3106.
- H+ + Phosphoenolpyruvate + UDP => Pyruvate + UTP in the cytosol. UTP:Pyruvate O2-Phosphotransferase, encoded by Aliivibrio_salmonicida_A_A25_bc69__testmultiplegenomes.RAST.CDS.3106 or Aliivibrio_salmonicida_A_A25_bc69__testmultiplegenomes.RAST.CDS.3107 or Aliivibrio_salmonicida_A_A25_bc69__testmultiplegenomes.RAST.CDS.2541.
- dADP + H+ + Phosphoenolpyruvate => dATP + Pyruvate in the cytosol. DATP:Pyruvate O2-Phosphotransferase (EC 2.7.1.40), encoded by Aliivibrio_salmonicida_A_A25_bc69__testmultiplegenomes.RAST.CDS.2541 or Aliivibrio_salmonicida_A_A25_bc69__testmultiplegenomes.RAST.CDS.3107 or Aliivibrio_salmonicida_A_A25_bc69__testmultiplegenomes.RAST.CDS.3106.
- dGDP + H+ + Phosphoenolpyruvate => dGTP + Pyruvate in the cytosol. DATP:Pyruvate O2-Phosphotransferase, encoded by Aliivibrio_salmonicida_A_A25_bc69__testmultiplegenomes.RAST.CDS.3106 or Aliivibrio_salmonicida_A_A25_bc69__testmultiplegenomes.RAST.CDS.2541 or Aliivibrio_salmonicida_A_A25_bc69__testmultiplegenomes.RAST.CDS.3107.
- ATP + D-Fructose 1-phosphate => ADP + D-Fructose 1,6-bisphosphate + H+ in the cytosol. fructose-1-phosphate kinase (EC 2.7.1.56), encoded by Aliivibrio_salmonicida_A_A25_bc69__testmultiplegenomes.RAST.CDS.3969.
- ATP + D-Glucose 1-phosphate + H+ => ADP alpha-D-glucoside(2-) + Diphosphate in the cytosol. glucose-1-phosphate adenylyltransferase (EC 2.7.7.27), encoded by Aliivibrio_salmonicida_A_A25_bc69__testmultiplegenomes.RAST.CDS.4285.
- ATP + D-Tagatose 6-phosphate => ADP + H+ + D-Tagatose 1,6-biphosphate in the cytosol. Phosphofructokinase (EC 2.7.1.11, 2.7.1.144, 2.7.1.56), encoded by Aliivibrio_salmonicida_A_A25_bc69__testmultiplegenomes.RAST.CDS.2623.

Genes: Aliivibrio_salmonicida_A_A25_bc69__testmultiplegenomes.RAST.CDS.595, Aliivibrio_salmonicida_A_A25_bc69__testmultiplegenomes.RAST.CDS.3844, Aliivibrio_salmonicida_A_A25_bc69__testmultiplegenomes.RAST.CDS.3845, Aliivibrio_salmonicida_A_A25_bc69__testmultiplegenomes.RAST.CDS.2658, Aliivibrio_salmonicida_A_A25_bc69__testmultiplegenomes.RAST.CDS.1127, Aliivibrio_salmonicida_A_A25_bc69__testmultiplegenomes.RAST.CDS.1901, Aliivibrio_salmonicida_A_A25_bc69__testmultiplegenomes.RAST.CDS.1682, Aliivibrio_salmonicida_A_A25_bc69__testmultiplegenomes.RAST.CDS.1683, Aliivibrio_salmonicida_A_A25_bc69__testmultiplegenomes.RAST.CDS.1580, Aliivibrio_salmonicida_A_A25_bc69__testmultiplegenomes.RAST.CDS.1685, Aliivibrio_salmonicida_A_A25_bc69__testmultiplegenomes.RAST.CDS.898, Aliivibrio_salmonicida_A_A25_bc69__testmultiplegenomes.RAST.CDS.130, Aliivibrio_salmonicida_A_A25_bc69__testmultiplegenomes.RAST.CDS.798, Aliivibrio_salmonicida_A_A25_bc69__testmultiplegenomes.RAST.CDS.692, Aliivibrio_salmonicida_A_A25_bc69__testmultiplegenomes.RAST.CDS.2360, Aliivibrio_salmonicida_A_A25_bc69__testmultiplegenomes.RAST.CDS.439, Aliivibrio_salmonicida_A_A25_bc69__testmultiplegenomes.RAST.CDS.231, Aliivibrio_salmonicida_A_A25_bc69__testmultiplegenomes.RAST.CDS.178, Aliivibrio_salmonicida_A_A25_bc69__testmultiplegenomes.RAST.CDS.3969, Aliivibrio_salmonicida_A_A25_bc69__testmultiplegenomes.RAST.CDS.271, Aliivibrio_salmonicida_A_A25_bc69__testmultiplegenomes.RAST.CDS.4237, Aliivibrio_salmonicida_A_A25_bc69__testmultiplegenomes.RAST.CDS.1907, Aliivibrio_salmonicida_A_A25_bc69__testmultiplegenomes.RAST.CDS.2645, Aliivibrio_salmonicida_A_A25_bc69__testmultiplegenomes.RAST.CDS.4285, Aliivibrio_salmonicida_A_A25_bc69__testmultiplegenomes.RAST.CDS.2465, Aliivibrio_salmonicida_A_A25_bc69__testmultiplegenomes.RAST.CDS.2583, Aliivibrio_salmonicida_A_A25_bc69__testmultiplegenomes.RAST.CDS.2464, Aliivibrio_salmonicida_A_A25_bc69__testmultiplegenomes.RAST.CDS.2623, Aliivibrio_salmonicida_A_A25_bc69__testmultiplegenomes.RAST.CDS.438, Aliivibrio_salmonicida_A_A25_bc69__testmultiplegenomes.RAST.CDS.170, Aliivibrio_salmonicida_A_A25_bc69__testmultiplegenomes.RAST.CDS.827, Aliivibrio_salmonicida_A_A25_bc69__testmultiplegenomes.RAST.CDS.1525, Aliivibrio_salmonicida_A_A25_bc69__testmultiplegenomes.RAST.CDS.3107, Aliivibrio_salmonicida_A_A25_bc69__testmultiplegenomes.RAST.CDS.2541, Aliivibrio_salmonicida_A_A25_bc69__testmultiplegenomes.RAST.CDS.3106, Aliivibrio_salmonicida_A_A25_bc69__testmultiplegenomes.RAST.CDS.175